Citric Acid Cycle in bacterium LF 3
Subsystem of EMBL GEMs bacterium LF 3, a genome-scale metabolic model of bacterium LF 3. It holds 7 reactions and 5 genes.
The model file names no subsystems; reactions are grouped by the subsystem or pathway that their identifiers have in BiGG, VMH, KEGG or MetaCyc, so a group may be only a fragment of its pathway.

1. Citrate synthase, EC 2.3.3.3
   Acetyl-CoA + H2O + Oxaloacetate => Citrate + Coenzyme A + H+  (cytosol)
   Genes: WP_032090021.1

2. Aconitase, EC 4.2.1.3
   Citrate <=> Isocitrate  (cytosol)
   Genes: WP_032089616.1

3. Aconitase (half-reaction B, Isocitrate hydro-lyase), EC 4.2.1.3
   Cis-Aconitate + H2O <=> Isocitrate  (cytosol)
   Genes: WP_032089616.1

4. Aconitase (half-reaction A, Citrate hydro-lyase), EC 4.2.1.3
   Citrate <=> Cis-Aconitate + H2O  (cytosol)
   Genes: WP_032089616.1

5. Fumarase, EC 4.2.1.2
   Fumarate + H2O <=> L-Malate  (cytosol)
   Genes: WP_022002307.1 and WP_032089649.1

6. Ferredoxin oxidoreductase
   2-Oxoglutarate + Coenzyme A + Ferredoxin (oxidized form 4:2) => CO2 + H+ + Succinyl-CoA + Ferredoxin (reduced form 4:2)  (cytosol)

7. Succinate dehydrogenase, EC 1.3.5.1
   Flavin adenine dinucleotide reduced + Fumarate => Flavin adenine dinucleotide oxidized + Succinate  (cytosol)
   Genes: WP_032089540.1

Genes: WP_032089616.1, WP_032090021.1, WP_022002307.1, WP_032089649.1, WP_032089540.1